Phenylpropanoid biosynthesis in Yersinia pestis bv. Antiqua (strain Nepal516)
Subsystem of Path2Models BMID000000141375, a genome-scale metabolic model of Yersinia pestis bv. Antiqua (strain Nepal516). It holds 4 reactions and 3 genes.
The model assigns no subsystems; reactions are grouped by the KEGG pathway of their KEGG reaction, so a group may be only a fragment of its pathway. Arrows are two-way because the pipeline did not curate directions.

1. Donor:hydrogen-peroxide oxidoreductase (MNXR15520_i), EC 1.11.1.21, 1.11.1.7
   4-hydroxycinnamyl alcohol <=> p-hydroxyphenyl lignin  (intracellular)
   Genes: YPN_0774

2. Donor:hydrogen-peroxide oxidoreductase (MNXR15083_i), EC 1.11.1.21, 1.11.1.7
   coniferol <=> guaiacyl lignin  (intracellular)
   Genes: YPN_0774

3. Donor:hydrogen-peroxide oxidoreductase (MNXR35951_i), EC 1.11.1.21, 1.11.1.7
   sinapyl alcohol <=> syringal lignin  (intracellular)
   Genes: YPN_0774

4. beta-D-Glucosyl-2-coumarinate glucohydrolase (MNXR942_i), EC 3.2.1.21
   H2O + cis-beta-D-glucosyl-2-hydroxycinnamate <=> cis-2-coumarate + D-glucopyranose  (intracellular)
   Genes: YPN_0479 or YPN_1038